Cardiolipin Biosynthesis CL(15:0/a-17:0/22:0/25:0) (SMP0300712, PW306355)

Organism: Mus musculus
Category: Metabolite Pathway / Metabolic
Propagated by homology from PW224384

Summary:
Cardiolipin (CL) is an important component of the inner mitochondrial membrane where it constitutes about 20% of the total lipid composition. It is essential for the optimal function of numerous enzymes that are involved in mitochondrial energy metabolism (Wikipedia). Cardiolipin biosynthesis occurs mainly in the mitochondria, but there also exists an alternative synthesis route for CDP-diacylglycerol that takes place in the endoplasmic reticulum. This second route may supplement this pathway. All membrane-localized enzymes are coloured dark green in the image. First, dihydroxyacetone phosphate (or glycerone phosphate) from glycolysis is used by the cytosolic enzyme glycerol-3-phosphate dehydrogenase [NAD(+)] to synthesize sn-glycerol 3-phosphate. Second, the mitochondrial outer membrane enzyme glycerol-3-phosphate acyltransferase esterifies an acyl-group to the sn-1 position of sn-glycerol 3-phosphate to form 1-acyl-sn-glycerol 3-phosphate (lysophosphatidic acid or LPA). Third, the enzyme 1-acyl-sn-glycerol-3-phosphate acyltransferase converts LPA into phosphatidic acid (PA or 1,2-diacyl-sn-glycerol 3-phosphate) by esterifying an acyl-group to the sn-2 position of the glycerol backbone. PA is then transferred to the inner mitochondrial membrane to continue cardiolipin synthesis. Fourth, magnesium-dependent phosphatidate cytidylyltransferase catalyzes the conversion of PA into CDP-diacylglycerol. Fifth, CDP-diacylglycerol--glycerol-3-phosphate 3-phosphatidyltransferase synthesizes phosphatidylglycerophosphate (PGP). Sixth, phosphatidylglycerophosphatase and protein-tyrosine phosphatase dephosphorylates PGP to form phosphatidylglycerol (PG). Last, cardiolipin synthase catalyzes the synthesis of cardiolipin by transferring a phosphatidyl group from a second CDP-diacylglycerol to PG. It requires a divalent metal cation cofactor.

Reactions among these elements:
1. Dihydroxyacetone phosphate + NADH => Glycerol 3-phosphate + NAD; catalyst: Glycerol-3-phosphate dehydrogenase [NAD(+)], cytoplasmic (Gpd1)
2. CDP-DG(15:0/15:0) + Glycerol 3-phosphate => PGP(15:0/15:0) + Cytidine monophosphate; catalyst: CDP-diacylglycerol--glycerol-3-phosphate 3-phosphatidyltransferase, mitochondrial

Proteins:
Glycerol-3-phosphate dehydrogenase [NAD(+)], cytoplasmic (Gpd1, P13707); Glycerol-3-phosphate dehydrogenase [NAD(+)], cytoplasmic (Gpd1, Q5DTS5); 1-Acyl-sn-glycerol-3-phosphate acyltransferase epsilon (Agpat5, Q9D1E8); 1-acyl-sn-glycerol-3-phosphate acyltransferase epsilon (Agpat5, Q8CGN6); Phosphatidate cytidylyltransferase 2 (Cds2, Q99L43); Phosphatidate cytidylyltransferase 2 (Cds2, Q6NSU1); CDP-diacylglycerol--glycerol-3-phosphate 3-phosphatidyltransferase, mitochondrial (Pgs1, Q8BHF7); CDP-diacylglycerol--glycerol-3-phosphate 3-phosphatidyltransferase, mitochondrial (Pgs1, Q8R4R7); Phosphatidylglycerophosphatase and protein-tyrosine phosphatase 1 (Ptpmt1, Q66GT5); Phosphatidylglycerophosphatase and protein-tyrosine phosphatase 1 (Ptpmt1, Q9D622); Glycerol-3-phosphate acyltransferase; Cardiolipin synthase

Genes in the diagram:
Gpam, Crls1

Metabolites:
CDP-DG(15:0/15:0); Coenzyme A; Cytidine monophosphate; Cytidine triphosphate; Dihydroxyacetone phosphate; Glycerol 3-phosphate; Hydrogen Ion; LysoPA(15:0/0:0); NAD; NADH; Oleoyl-CoA; PA(15:0/15:0); PG(16:0/16:0); PGP(15:0/15:0); Phosphate; Pyrophosphate; Tetradecanoyl-CoA ; Water

References:
PMID 3027100, PMID 3755721, PMID 3015943, PMID 1721057, PMID 16682971, PMID 16141072